Pyrimidine metabolism in an organism or community that the file does not name
Subsystem of bin26.mdl (vicru93/Community-scale-metabolic-modelling-in-AD), a genome-scale metabolic model of an organism or community that the file does not name. It holds 33 reactions and 50 genes.
The model file names no subsystems; reactions are grouped by the subsystem or pathway that their identifiers have in BiGG, VMH, KEGG or MetaCyc, so a group may be only a fragment of its pathway.

1. ATP:CMP phosphotransferase, EC 2.7.4.25, 2.7.4.14
   ATP + CMP + H+ <-> ADP + CDP  (cytosol)
   Genes: bin26.fa_assembly.RAST.CDS.1038 and bin26.fa_assembly.RAST.CDS.1038_mRNA

2. ATP:CDP phosphotransferase, EC 2.7.4.6
   ATP + CDP -> ADP + CTP  (cytosol)

3. 2'-Deoxyuridine 5'-triphosphate:oxydized-thioredoxin 2'-oxidoreductase, EC 1.17.4.2
   CTP + trdrd -> H2O + dCTP + trdox  (cytosol)
   Genes: bin26.fa_assembly.RAST.CDS.1403_mRNA and bin26.fa_assembly.RAST.CDS.1403 and bin26.fa_assembly.RAST.CDS.478_mRNA and bin26.fa_assembly.RAST.CDS.478

4. NADPH:oxidized-thioredoxin oxidoreductase, EC 1.8.1.9, 1.6.4.5
   NADPH + H+ + trdox <-> NADP + trdrd  (cytosol)
   Genes: bin26.fa_assembly.RAST.CDS.1702 and bin26.fa_assembly.RAST.CDS.1702_mRNA

5. 2'-Deoxyuridine 5'-triphosphate:oxydized-thioredoxin 2'-oxidoreductase, EC 1.17.4.2
   UTP + trdrd -> H2O + dUTP + trdox  (cytosol)
   Genes: bin26.fa_assembly.RAST.CDS.1403_mRNA and bin26.fa_assembly.RAST.CDS.1403 and bin26.fa_assembly.RAST.CDS.478_mRNA and bin26.fa_assembly.RAST.CDS.478

6. dUTP nucleotidohydrolase, EC 3.6.1.19, 3.6.1.23
   H2O + dUTP -> PPi + 2 H+ + dUMP  (cytosol)
   Genes: bin26.fa_assembly.RAST.CDS.126 and bin26.fa_assembly.RAST.CDS.126_mRNA

7. 2'-Deoxyuridine 5'-monophosphate phosphohydrolase, EC 3.1.3.5
   H2O + dUMP -> Phosphate + Deoxyuridine  (cytosol)
   Genes: bin26.fa_assembly.RAST.CDS.1248 and bin26.fa_assembly.RAST.CDS.1248_mRNA

8. deoxyuridine:orthophosphate 2-deoxy-D-ribosyltransferase, EC 2.4.2.3, 2.4.2.1, 2.4.2.4, 2.4.2.23
   Phosphate + Deoxyuridine <-> Uracil + deoxyribose-1-phosphate  (cytosol)
   Genes: bin26.fa_assembly.RAST.CDS.1451 and bin26.fa_assembly.RAST.CDS.1451_mRNA

9. UMP:diphosphate phospho-alpha-D-ribosyltransferase, EC 2.4.2.9
   Uracil + PRPP -> PPi + H+ + UMP  (cytosol)
   Genes: bin26.fa_assembly.RAST.CDS.66_mRNA and bin26.fa_assembly.RAST.CDS.66 and bin26.fa_assembly.RAST.CDS.2012_mRNA and bin26.fa_assembly.RAST.CDS.2012

10. Uridine 5'-monophosphate phosphohydrolase, EC 3.1.3.5
   H2O + UMP -> Phosphate + Uridine  (cytosol)
   Genes: bin26.fa_assembly.RAST.CDS.1248 and bin26.fa_assembly.RAST.CDS.1248_mRNA

11. Uridine:phosphate alpha-D-ribosyltransferase, EC 2.4.2.2, 2.4.2.3
   Phosphate + Uridine <-> Uracil + Ribose 1-phosphate  (cytosol)
   Genes: bin26.fa_assembly.RAST.CDS.261 and bin26.fa_assembly.RAST.CDS.261_mRNA

12. ATP:UMP phosphotransferase, EC 2.7.4.14, 2.7.4.4, 2.7.4.22
   ATP + H+ + UMP -> ADP + UDP  (cytosol)

13. 5,10-Methylenetetrahydrofolate:dUMP C-methyltransferase, EC 2.1.1.45
   5-10-Methylenetetrahydrofolate + dUMP -> dTMP + Dihydrofolate  (cytosol)
   Genes: bin26.fa_assembly.RAST.CDS.1154_mRNA and bin26.fa_assembly.RAST.CDS.1154

14. Thymidylate 5'-phosphohydrolase, EC 3.1.3.35, 3.1.3.5
   H2O + dTMP -> Phosphate + Thymidine  (cytosol)
   Genes: bin26.fa_assembly.RAST.CDS.1248 and bin26.fa_assembly.RAST.CDS.1248_mRNA

15. ATP:dTMP phosphotransferase, EC 2.7.4.13, 2.7.4.9, 2.7.4.12
   ATP + H+ + dTMP -> ADP + dTDP  (cytosol)

16. ATP:dTDP phosphotransferase, EC 2.7.4.6
   ATP + dTDP -> ADP + TTP  (cytosol)

17. CTP diphosphohydrolase (diphosphate-forming), EC 3.6.1.-, 3.6.1.8, 3.6.1.65
   H2O + CTP -> PPi + CMP + 2 H+  (cytosol)
   Genes: bin26.fa_assembly.RAST.CDS.1799_mRNA and bin26.fa_assembly.RAST.CDS.1799

18. ATP:dCMP phosphotransferase, EC 2.7.4.25, 2.7.4.14
   ATP + H+ + dCMP <-> ADP + dCDP  (cytosol)
   Genes: bin26.fa_assembly.RAST.CDS.1038 and bin26.fa_assembly.RAST.CDS.1038_mRNA

19. 2'-Deoxycytidine 5'-monophosphate phosphohydrolase, EC 3.1.3.5, 3.1.3.-
   H2O + dCMP -> Phosphate + Deoxycytidine  (cytosol)
   Genes: bin26.fa_assembly.RAST.CDS.1248 and bin26.fa_assembly.RAST.CDS.1248_mRNA

20. Deoxycytidine aminohydrolase, EC 3.5.4.5, 3.5.4.14
   H2O + H+ + Deoxycytidine -> NH3 + Deoxyuridine  (cytosol)
   Genes: bin26.fa_assembly.RAST.CDS.150 and bin26.fa_assembly.RAST.CDS.150_mRNA

21. dCMP aminohydrolase, EC 3.5.4.12
   H2O + H+ + dCMP -> NH3 + dUMP  (cytosol)
   Genes: bin26.fa_assembly.RAST.CDS.1701_mRNA and bin26.fa_assembly.RAST.CDS.1701

22. (S)-Dihydroorotate amidohydrolase, EC 3.5.2.3
   H2O + S-Dihydroorotate <-> H+ + N-Carbamoyl-L-aspartate  (cytosol)
   Genes: bin26.fa_assembly.RAST.CDS.462_mRNA and bin26.fa_assembly.RAST.CDS.67_mRNA and bin26.fa_assembly.RAST.CDS.462 and bin26.fa_assembly.RAST.CDS.67

23. Cytidine-5'-monophosphate phosphohydrolase, EC 3.1.3.5, 3.1.3.91
   H2O + CMP -> Phosphate + Cytidine  (cytosol)
   Genes: bin26.fa_assembly.RAST.CDS.1248 and bin26.fa_assembly.RAST.CDS.1248_mRNA

24. Cytidine aminohydrolase, EC 3.5.4.5
   H2O + H+ + Cytidine -> NH3 + Uridine  (cytosol)
   Genes: bin26.fa_assembly.RAST.CDS.150 and bin26.fa_assembly.RAST.CDS.150_mRNA

25. hydrogen-carbonate:L-glutamine amido-ligase (ADP-forming, carbamate-phosphorylating), EC 6.3.5.5
   H2O + 2 ATP + L-Glutamine + H2CO3 -> 2 ADP + Phosphate + L-Glutamate + 2 H+ + Carbamoylphosphate  (cytosol)
   Genes: bin26.fa_assembly.RAST.CDS.466 and bin26.fa_assembly.RAST.CDS.464 and bin26.fa_assembly.RAST.CDS.465 and bin26.fa_assembly.RAST.CDS.465_mRNA and bin26.fa_assembly.RAST.CDS.466_mRNA and bin26.fa_assembly.RAST.CDS.464_mRNA

26. Carbamoyl-phosphate:L-aspartate carbamoyltransferase, EC 2.1.3.2
   L-Aspartate + Carbamoylphosphate -> Phosphate + H+ + N-Carbamoyl-L-aspartate  (cytosol)
   Genes: bin26.fa_assembly.RAST.CDS.948 and bin26.fa_assembly.RAST.CDS.948_mRNA

27. (S)-dihydroorotate:NAD+ oxidoreductase, EC 1.3.1.14, 1.3.3.2
   NAD + S-Dihydroorotate <-> NADH + H+ + Orotate  (cytosol)
   Genes: (bin26.fa_assembly.RAST.CDS.468_mRNA and bin26.fa_assembly.RAST.CDS.468) or (bin26.fa_assembly.RAST.CDS.469_mRNA and bin26.fa_assembly.RAST.CDS.469)

28. Orotidine-5'-phosphate:diphosphate phospho-alpha-D-ribosyl-transferase, EC 2.4.2.10
   PRPP + Orotate -> PPi + H+ + Orotidylic acid  (cytosol)
   Genes: bin26.fa_assembly.RAST.CDS.1953 and bin26.fa_assembly.RAST.CDS.1953_mRNA

29. orotidine-5'-phosphate carboxy-lyase (UMP-forming), EC 4.1.1.23
   H+ + Orotidylic acid -> CO2 + UMP  (cytosol)
   Genes: bin26.fa_assembly.RAST.CDS.463 and bin26.fa_assembly.RAST.CDS.463_mRNA

30. ATP:UDP phosphotransferase, EC 2.7.4.6
   ATP + UDP -> ADP + UTP  (cytosol)

31. Uridine triphosphate pyrophosphohydrolase, EC 3.6.1.8, 3.6.1.19
   H2O + UTP -> PPi + 2 H+ + UMP  (cytosol)
   Genes: bin26.fa_assembly.RAST.CDS.1799_mRNA and bin26.fa_assembly.RAST.CDS.1799

32. UTP:L-glutamine amido-ligase (ADP-forming), EC 6.3.4.2
   H2O + ATP + L-Glutamine + UTP -> ADP + Phosphate + L-Glutamate + CTP + 2 H+  (cytosol)
   Genes: bin26.fa_assembly.RAST.CDS.1073 and bin26.fa_assembly.RAST.CDS.1073_mRNA

33. UTP:ammonia ligase(ADP-forming), EC 6.3.4.2
   ATP + NH3 + UTP -> ADP + Phosphate + CTP + 2 H+  (cytosol)
   Genes: bin26.fa_assembly.RAST.CDS.1073 and bin26.fa_assembly.RAST.CDS.1073_mRNA